445971.6 (emmamglass/ProbioticsAndWomensHealth): Lipoic acid metabolism
Organism: Anaerofustis stercorihominis DSM 17244
3 reactions and 2 genes.
The model file names no subsystems; reactions are grouped by the subsystem or pathway that their identifiers have in BiGG, VMH, KEGG or MetaCyc, so a group may be only a fragment of its pathway.
Gene identifiers with a prefix, such as nth:Nther_2184, appear to be sequence matches in KEGG and can belong to other species.

- (R)-Lipoic acid + ATP -> PPi + Lipoyl-AMP in the cytosol. ATP:lipoate adenylyltransferase (EC 2.7.7.63), encoded by nth:Nther_2184.
- Lipoyl-AMP + Apoprotein <-> Protein N6-(lipoyl)lysine + AMP + 2 H+ in the cytosol. rxn07585 (EC 2.7.7.63), encoded by nth:Nther_2184.
- Apoprotein + Octanoyl-ACP <-> Protein N6-(octanoyl)lysine + ACP + H+ in the cytosol. octanoyl-[acp]:protein N6-octanoyltransferase (EC 2.3.1.181), encoded by bdo:EL88_08185.

Genes: nth:Nther_2184, bdo:EL88_08185